One subsystem of Stanieria-Cyanosphaera (paromita98/RECONSTRUCTION-OF-GENOME-SCALE-METABOLIC-MODEL), a genome-scale metabolic model of Stanieria cyanosphaera: 3 reactions and 1 gene.

reaction | equation | compartment | EC | gene rule | PMID
Acetate:CoA ligase (AMP-forming) | ATP + CoA + Acetate -> PPi + H+ + AMP + Acetyl-CoA | cytosol | 6.2.1.1 | NC_019748_1_3292701_3294653 | -
ATP:acetate adenylyltransferase | ATP + Acetate -> PPi + Acetyl adenylate | cytosol | 6.2.1.1 | NC_019748_1_3292701_3294653 | -
acetyl adenylate:CoA acetyltransferase | CoA + Acetyl adenylate -> H+ + AMP + Acetyl-CoA | cytosol | 6.2.1.1 | NC_019748_1_3292701_3294653 | -

Subsystem: lupulone and humulone biosynthesis